output_orthofinder_from_HS (PaulineGHG/aucomana): L-lyxose degradation
Organism: an organism or community that the file does not name
3 reactions and 6 genes.

1. cryptic L-xylulose kinase
   L-xylulose + ATP → H+ + L-xylulose 5-phosphate + ADP  (cytosol)
   Genes: ECIAI1_3747

2. L-ribulose-5-phosphate 3-epimerase
   L-xylulose 5-phosphate → L-ribulose 5-phosphate  (cytosol)
   Genes: (ECIAI1_4430) or (ECIAI1_3749)

3. L-ribulose-5-phosphate 4-epimerase
   L-ribulose 5-phosphate ⇌ D-xylulose 5-phosphate  (cytosol)
   Genes: (ECIAI1_4431) or (ECIAI1_3750) or (ECIAI1_0061)